Histidine metabolism - Paenibacillus sp. Y412MC10
KEGG pathway gym00340
Organism: Paenibacillus sp. Y412MC10 (Prokaryotes > Bacteria > Bacilli > Paenibacillus)
Genes are placed on KEGG's reference pathway by orthology. The organism may not use every step.
Class: Metabolism > Amino acid metabolism

[Histidine biosynthesis, PRPP => histidine (module M00026, complete in this genome)]
1. 5-Phospho-alpha-D-ribose 1-diphosphate <=> 1-(5-Phospho-D-ribosyl)-ATP. 1-(5-Phospho-D-ribosyl)-ATP + Diphosphate <=> ATP + 5-Phospho-alpha-D-ribose 1-diphosphate (R01071, EC 2.4.2.17). Catalysed by ATP phosphoribosyltransferase: GYMC10_0145; ATP phosphoribosyltransferase regulatory subunit: GYMC10_0144.
2. 1-(5-Phospho-D-ribosyl)-ATP => Phosphoribosyl-AMP. 1-(5-Phospho-D-ribosyl)-ATP + H2O <=> Phosphoribosyl-AMP + Diphosphate (R04035, EC 3.6.1.31). Catalysed by phosphoribosyl-AMP cyclohydrolase / phosphoribosyl-ATP pyrophosphohydrolase: GYMC10_0151.
3. Phosphoribosyl-AMP => 5-(5-Phospho-D-ribosylaminoformimino)-1-(5-phosphoribosyl)-imidazole-4-carboxamide. Phosphoribosyl-AMP + H2O <=> 5-(5-Phospho-D-ribosylaminoformimino)-1-(5-phosphoribosyl)-imidazole-4-carboxamide (R04037, EC 3.5.4.19). Catalysed by phosphoribosyl-AMP cyclohydrolase / phosphoribosyl-ATP pyrophosphohydrolase: GYMC10_0151.
4. 5-(5-Phospho-D-ribosylaminoformimino)-1-(5-phosphoribosyl)-imidazole-4-carboxamide <=> N-(5'-Phospho-D-1'-ribulosylformimino)-5-amino-1-(5''-phospho-D-ribosyl)-4-imidazolecarboxamide (R04640, EC 5.3.1.16). Catalysed by phosphoribosylformimino-5-aminoimidazole carboxamide ribotide isomerase: GYMC10_0149.
5. N-(5'-Phospho-D-1'-ribulosylformimino)-5-amino-1-(5''-phospho-D-ribosyl)-4-imidazolecarboxamide => D-erythro-1-(Imidazol-4-yl)glycerol 3-phosphate. N-(5'-Phospho-D-1'-ribulosylformimino)-5-amino-1-(5''-phospho-D-ribosyl)-4-imidazolecarboxamide + L-Glutamine <=> D-erythro-1-(Imidazol-4-yl)glycerol 3-phosphate + 1-(5'-Phosphoribosyl)-5-amino-4-imidazolecarboxamide + L-Glutamate (R04558, EC 4.3.2.10). Catalysed by imidazole glycerol-phosphate synthase subunit HisF: GYMC10_0150; imidazole glycerol-phosphate synthase subunit HisH: GYMC10_0148.
6. D-erythro-1-(Imidazol-4-yl)glycerol 3-phosphate => 3-(Imidazol-4-yl)-2-oxopropyl phosphate. D-erythro-1-(Imidazol-4-yl)glycerol 3-phosphate <=> 3-(Imidazol-4-yl)-2-oxopropyl phosphate + H2O (R03457, EC 4.2.1.19). Catalysed by imidazoleglycerol-phosphate dehydratase: GYMC10_0147.
7. 3-(Imidazol-4-yl)-2-oxopropyl phosphate <=> L-Histidinol phosphate. L-Histidinol phosphate + 2-Oxoglutarate <=> 3-(Imidazol-4-yl)-2-oxopropyl phosphate + L-Glutamate (R03243, EC 2.6.1.9). Catalysed by histidinol-phosphate aminotransferase: GYMC10_2215, GYMC10_2593.
8. L-Histidinol phosphate => L-Histidinol. L-Histidinol phosphate + H2O <=> L-Histidinol + Orthophosphate (R03013, EC 3.1.3.15). Catalysed by histidinol-phosphatase (PHP family): GYMC10_0152, GYMC10_5432.
9. L-Histidinol => L-Histidinal. L-Histidinol + NAD+ <=> L-Histidinal + NADH + H+ (R03012, EC 1.1.1.23). Catalysed by histidinol dehydrogenase: GYMC10_0146.
10. L-Histidinal => L-Histidine. L-Histidinal + H2O + NAD+ <=> L-Histidine + NADH + H+ (R01163, EC 1.1.1.23). Catalysed by histidinol dehydrogenase: GYMC10_0146.

[Further reactions]
* Imidazole-4-acetaldehyde => Imidazole-4-acetate. Imidazole-4-acetaldehyde + NAD+ + H2O <=> Imidazole-4-acetate + NADH + H+ (R04065, EC 1.2.1.3). Catalysed by aldehyde dehydrogenase (NAD+): GYMC10_5434.
* N-Methylhistamine => Methylimidazole acetaldehyde. N-Methylhistamine + H2O + Oxygen <=> Methylimidazole acetaldehyde + Ammonia + Hydrogen peroxide (R04674, EC 1.4.3.4). Catalysed by monoamine oxidase: GYMC10_0703.

[Modules complete in this genome]
* Histidine biosynthesis, PRPP => histidine (M00026)
